One subsystem of ecoli (jotech/gapseq), a genome-scale metabolic model of an organism or community that the file does not name: 5 reactions and 3 genes.

reaction | equation | compartment | EC | gene rule | PMID
acetyl-CoA:L-serine O-acetyltransferase | Acetyl-CoA + L-Serine -> CoA + O-Acetyl-L-serine | cytosol | 2.3.1.30 | NP_418064.1 | -
O3-Acetyl-L-serine acetate-lyase (adding hydrogen sulfide) | O-Acetyl-L-serine + H2S2O3 <-> H+ + Acetate + S-sulfocysteine | cytosol | 2.5.1.47 | NP_416909.1 or NP_416916.1 | -
Glutathione:protein-disulfide oxidoreductase | 2 GSH + Insulin <-> Oxidized glutathione + Insulin dithiol | cytosol | 1.8.4.2 | - | -
Glutathione:protein-disulfide oxidoreductase | Oxidized glutathione + Protein dithiol <-> 2 GSH + Protein disulfide | cytosol | 1.8.4.2 | - | -
glutaredoxin reductase | 2 GSH + glutaredoxin (oxidized) <-> Oxidized glutathione + glutaredoxin (reduced) | cytosol | 1.8.4.2 | - | -

Genes: NP_418064.1, NP_416909.1, NP_416916.1

Subsystem: L-cysteine biosynthesis VII (from S-sulfo-L-cysteine)